One subsystem of BiGGr 562_13557, a genome-scale metabolic model of Escherichia coli (genome 562.13557): 18 reactions and 20 genes.
The model file names no subsystems; reactions are grouped by the subsystem or pathway that their identifiers have in BiGG, VMH, KEGG or MetaCyc, so a group may be only a fragment of its pathway.

reaction | equation | compartment | EC | gene rule | PMID
L-threonine dehydrogenase | NAD(1-) + L-threonine zwitterion => L-2-amino-3-oxobutanoic acid + hydron + NADH(2-) | cytosol | 1.1.1.103 | CEFGEMMK_04417 or CEFGEMMK_04389 | -
glycine C-acetyltransferase | acetyl-CoA(4-) + glycine <=> L-2-amino-3-oxobutanoic acid + coenzyme A(4-) | cytosol | 2.3.1.29, 2.3.1.37 | CEFGEMMK_04418 | -
(S)-alpha-hydroxyglutarate dehydrogenase | (S)-2-hydroxyglutarate(2-) + NAD(1-) <=> 2-oxoglutarate(2-) + hydron + NADH(2-) | cytosol | 1.1.1.272, 1.1.1.399, 1.1.1. | CEFGEMMK_03698 | -
(R)-alpha-hydroxyglutarate dehydrogenase | NAD(1-) + (R)-2-hydroxyglutarate(2-) <=> 2-oxoglutarate(2-) + hydron + NADH(2-) | cytosol | - | CEFGEMMK_03698 | -
L-serine dehydrogenase | NADP(3-) + L-serine <=> L-3-oxoalanine zwitterion + hydron + NADPH(4-) | cytosol | 1.1.1.276 | CEFGEMMK_01805 | -
D-serine dehydrogenase | NADP(3-) + D-serine <=> L-3-oxoalanine zwitterion + hydron + NADPH(4-) | cytosol | - | CEFGEMMK_01805 | -
glycerate kinase | ATP(4-) + D-glycerate => 2-phosphonato-D-glycerate(3-) + ADP(3-) + hydron | cytosol | 2.7.1.165, 2.7.1.31 | CEFGEMMK_03900 | -
phospho-L-serine phosphatase (periplasmic) | water + O-phosphonato-L-serine(2-) => hydrogenphosphate + L-serine | periplasm | 3.1.3.3 | CEFGEMMK_04996 or CEFGEMMK_00415 | -
sarcosine oxidase | water + dioxygen + sarcosine => formaldehyde + glycine + hydrogen peroxide | cytosol | 1.5.3.1 | CEFGEMMK_01362 | -
glycine hydroxymethyltransferase, reversible | L-serine + (6S)-5,6,7,8-tetrahydrofolate(2-) <=> glycine + water + (6R)-5,10-methylenetetrahydrofolate(2-) | cytosol | 2.1.2.1 | CEFGEMMK_03314 | -
4-hydroxy-L-threonine aldolase | 4-hydroxy-L-threonine <=> (Z)-1,2-ethenediol + glycine | cytosol | - | CEFGEMMK_00951 | -
N-methyltryptophan oxidase | 3-(1H-indol-3-yl)-2-(methylamino)propanoic acid + water + dioxygen => formaldehyde + hydrogen peroxide + L-tryptophan zwitterion | cytosol | 1.5.3.2 | CEFGEMMK_01362 | -
phosphoglycerate dehydrogenase | 3-phosphonato-D-glycerate(3-) + NAD(1-) => 3-phosphonatooxypyruvate(3-) + hydron + NADH(2-) | cytosol | 1.1.1.95 | CEFGEMMK_03698 | -
phosphoserine transaminase | 3-phosphonatooxypyruvate(3-) + L-glutamate(1-) => 2-oxoglutarate(2-) + O-phosphonato-L-serine(2-) | cytosol | 2.6.1.52 | CEFGEMMK_01025 | -
phosphoserine phosphatase (L-serine) | water + O-phosphonato-L-serine(2-) => hydrogenphosphate + L-serine | cytosol | 3.1.3.3 | CEFGEMMK_05314 | -
L-serine deaminase | L-serine => ammonium + pyruvate | cytosol | 4.3.1.15, 4.3.1.17, 4.3.1.19 | CEFGEMMK_03890 or CEFGEMMK_02377 or CEFGEMMK_03562 or CEFGEMMK_04604 or CEFGEMMK_03895 | -
D-serine deaminase | D-serine => ammonium + pyruvate | cytosol | 4.3.1.18 | CEFGEMMK_03133 | -
S-2-hydroxyglutarate oxidase | (S)-2-hydroxyglutarate(2-) + dioxygen => 2-oxoglutarate(2-) + hydrogen peroxide | cytosol | - | CEFGEMMK_03418 | -

Subsystem: Glycine and Serine Metabolism